AGORA2 Streptococcus pneumoniae 1974M1 LZD: Methionine and cysteine metabolism
Organism: Streptococcus pneumoniae 1974M1 LZD
20 reactions and 23 genes.

reaction | equation | compartment | EC | gene rule | PMID
Methyltransferase | 5 Methyltetrahydropteroyltri L glutamate + S-Adenosyl-L-homocysteine + H+ ⇌ S-Adenosyl-L-methionine + Tetrahydropteroyltri L glutamate | cytosol | 2.1.1.- | KQW_RS0108475 | -
S-adenosylhomocysteine nucleosidase reversible | S-Adenosyl-L-homocysteine + H2O ⇌ Adenine + S-Ribosyl-L-homocysteine | cytosol | 3.2.2.9 | KQW_RS0109310 and KQW_RS0109310 | -
S-ribosylhomocysteine cleavage enzyme | S-Ribosyl-L-homocysteine → 4,5-dihydroxy-2,3-pentanedione + L-homocysteine | cytosol | 4.4.1.21 | KQW_RS0105625 | -
O-Acetyl-L-homoserine acetate-lyase | O-Acetyl-L-homoserine + Reduced thioredoxin + thiosulfate(2-) ⇌ Acetate + H+ + L-homocysteine + Sulfite + Oxidized thioredoxin | cytosol | 2.5.1.49 | KQW_RS11390 or KQW_RS12330 | -
cysteine synthase (Thiosulfate) | O-Acetyl-L-serine + Reduced thioredoxin + thiosulfate(2-) ⇌ Acetate + L-cysteine + H+ + Sulfite + Oxidized thioredoxin | cytosol | 2.5.1.47 | KQW_RS0101455 | -
Cysteine Desulfhydrase | L-cysteine + H2O → Hydrogen sulfide + Ammonium + Pyruvate | cytosol | 4.4.1.1 | KQW_RS0107300 | -
O-acetylhomoserine (thiol)-lyase | O-Acetyl-L-homoserine + Hydrogen sulfide → Acetate + H+ + L-homocysteine | cytosol | 2.5.1.49 | 1089299.3.903.peg or 1089299.3.904.peg | -
Cystathionine Beta-Synthase | L-homocysteine + L-serine → L-cystathionine + H2O | cytosol | 4.2.1.22 | 1089299.3.269_5.peg | -
cystathionine b-lyase | L-cystathionine + H2O → L-homocysteine + Ammonium + Pyruvate | cytosol | 4.4.1.8 | 1089299.3.1206_18.peg or 1089299.3.1386_18.peg | -
5 methyltetrahydropteroyltriglutamate homocysteine S methyltransferase | 5 Methyltetrahydropteroyltri L glutamate + L-homocysteine → L-methionine + Tetrahydropteroyltri L glutamate | cytosol | 2.1.1.14 | 1089299.3.1598_18.peg | -
Methionine Adenosyltransferase | ATP + H2O + L-methionine → S-Adenosyl-L-methionine + phosphate + Diphosphate | cytosol | 2.5.1.6 | KQW_RS0107475 | -
L-methionine-S-oxide reductase, reversible | L-Methionine Sulfoxide + Reduced thioredoxin ⇌ H2O + L-methionine + Oxidized thioredoxin | cytosol | 1.8.4.13, 1.8.4.14 | KQW_RS0105375 or KQW_RS0110575 | -
O-succinylhomoserine lyase reversible | L-cysteine + O-Succinyl-L-homoserine ⇌ L-cystathionine + H+ + Succinate | cytosol | 4.2.99.9 | KQW_RS0106385 | -
cysteine synthase | O-Acetyl-L-serine + Hydrogen sulfide → Acetate + L-cysteine + H+ | cytosol | 2.5.1.47 | 1089299.3.269_5.peg | -
O-Acetyl-L-homoserine succinate-lyase (adding cysteine) | O-Acetyl-L-homoserine + L-cysteine → Acetate + L-cystathionine + H+ | cytosol | 2.5.1.48 | 1089299.3.1207.peg | -
O-succinylhomoserine lyase (H2S), irreversible | Hydrogen sulfide + O-Succinyl-L-homoserine → H+ + L-homocysteine + Succinate | cytosol | 4.2.99.9 | KQW_RS12330 or KQW_RS11390 | -
homoserine O-succinyltransferase | L-homoserine + Succinyl-CoA → CoA + O-Succinyl-L-homoserine | cytosol | 2.3.1.46 | 1089299.3.1260.peg | -
O-succinylhomoserine lyase (elimination) | H2O + O-Succinyl-L-homoserine → 2-Oxobutanoate + H+ + Ammonium + Succinate | cytosol | - | KQW_RS0106385 | -
Serine acetyltransferase (EC 2.3.1.30) | Acetyl-CoA + L-serine → O-Acetyl-L-serine + CoA | cytosol | 2.3.1.30 | 1089299.3.1595_1.peg or 1089299.3.1660_3.peg | -
L-Serine Ammonia-Lyase Ec:4.3.1.17 | L-serine → Ammonium + Pyruvate | cytosol | 4.3.1.17 | KQW_RS0107105 and KQW_RS0107100 | -

Genes: KQW_RS0108475, KQW_RS0109310, 1089299.3.903.peg, 1089299.3.904.peg, KQW_RS11390, KQW_RS12330, KQW_RS0107300, 1089299.3.269_5.peg, KQW_RS0101455, 1089299.3.1206_18.peg, 1089299.3.1386_18.peg, 1089299.3.1260.peg, KQW_RS0107475, 1089299.3.1207.peg, KQW_RS0105375, KQW_RS0110575, 1089299.3.1598_18.peg, KQW_RS0105625, 1089299.3.1595_1.peg, 1089299.3.1660_3.peg, KQW_RS0106385, KQW_RS0107105, KQW_RS0107100